SRR9205558.asm1 (Gibbons-Lab/2021_microbiome_course_data): Transport, Outer Membrane Porin
Organism: an organism or community that the file does not name
85 reactions and 5 genes.
The model file names no subsystems; reactions are grouped by the subsystem or pathway that their identifiers have in BiGG, VMH, KEGG or MetaCyc, so a group may be only a fragment of its pathway.

- 3 AMP [extracellular space] <-> 3 AMP [periplasm]. 3AMP transport via diffusion (extracellular to periplasm), no gene assigned.
- 3 CMP [extracellular space] <-> 3 CMP [periplasm]. 3CMP transport via diffusion (extracellular to periplasm), no gene assigned.
- L-alanine-D-glutamate-meso-2,6-diaminoheptanedioate [extracellular space] <-> L-alanine-D-glutamate-meso-2,6-diaminoheptanedioate [periplasm]. LalaDgluMdap (tripeptide) transport via diffusion (extracellular to periplasm), no gene assigned.
- Adenine [extracellular space] <-> Adenine [periplasm]. Adenine transport via diffusion (extracellular to periplasm), no gene assigned.
- 2-Aminoethylphosphonate [extracellular space] <-> 2-Aminoethylphosphonate [periplasm]. AEP transport via diffusion extracellular to periplasm, no gene assigned.
- L-Alanine [extracellular space] <-> L-Alanine [periplasm]. L-alanine transport via diffusion (extracellular to periplasm), no gene assigned.
- N-Acetyl-D-glucosamine(anhydrous)N-Acetylmuramic acid [extracellular space] <-> N-Acetyl-D-glucosamine(anhydrous)N-Acetylmuramic acid [periplasm]. GlcNAc-anhMurNAc transport via diffusion (extracellular to periplasm), no gene assigned.
- L-Arginine [extracellular space] <-> L-Arginine [periplasm]. L-arginine transport via diffusion (extracellular to periplasm), no gene assigned.
- L-Asparagine [extracellular space] <-> L-Asparagine [periplasm]. L-asparagine transport via diffusion (extracellular to periplasm), no gene assigned.
- Butyrate (n-C4:0) [extracellular space] <-> Butyrate (n-C4:0) [periplasm]. Butyrate transport via diffusion (extracellular to periplasm), no gene assigned.
- Cadmium [extracellular space] <-> Cadmium [periplasm]. Cadmium (Cd+2) transport via diffusion (extracellular to periplasm), no gene assigned.
- Choline [extracellular space] <-> Choline [periplasm]. Choline transport via diffusion (extracellular to periplasm), no gene assigned.
- Cellobiose [extracellular space] <-> Cellobiose [periplasm]. Cellobiose transport transport via diffusion extracellular to periplasm, no gene assigned.
- Chloramphenicol [extracellular space] <-> Chloramphenicol [periplasm]. Chloramphenicol transport via diffusion (extracellular to periplasm), no gene assigned.
- CO2 [extracellular space] <-> CO2 [periplasm]. CO2 transport via diffusion (extracellular to periplasm), spontaneous (no gene).
- L-Carnitine [extracellular space] <-> L-Carnitine [periplasm]. L-carnitine transport via diffusion (extracellular to periplasm), no gene assigned.
- Hydrogen cyanide [extracellular space] <-> Hydrogen cyanide [periplasm]. Cyanide transport via diffusion (extracellular to periplasm), no gene assigned.
- DAMP [extracellular space] <-> DAMP [periplasm]. DAMP transport via diffusion (extracellular to periplasm), no gene assigned.
- 1,5-Diaminopentane [extracellular space] <-> 1,5-Diaminopentane [periplasm]. 1,5-Diaminopentane transport via diffusion (extracellular to periplasm), no gene assigned.
- Decanoate (n-C10:0) [extracellular space] <-> Decanoate (n-C10:0) [periplasm]. Decanoate transport via diffusion (extracellular to periplasm), no gene assigned.
- DCMP [extracellular space] <-> DCMP [periplasm]. DCMP transport via diffusion (extracellular to periplasm), no gene assigned.
- DGMP [extracellular space] <-> DGMP [periplasm]. DGMP transport via diffusion (extracellular to periplasm), no gene assigned.
- DIMP C10H12N4O7P [extracellular space] <-> DIMP C10H12N4O7P [periplasm]. DIMP transport via diffusion (extracellular to periplasm), no gene assigned.
- Doxorubicin [extracellular space] <-> Doxorubicin [periplasm]. Doxorubicin transport via diffusion (extracellular to periplasm), no gene assigned.
- Deoxyribose [extracellular space] <-> Deoxyribose [periplasm]. Deoxyribose transport via diffusion extracellular to periplasm, no gene assigned.
- DTMP [extracellular space] <-> DTMP [periplasm]. DTMP transport via diffusion (extracellular to periplasm), no gene assigned.
- DUMP [extracellular space] <-> DUMP [periplasm]. DUMP transport via diffusion (extracellular to periplasm), no gene assigned.
- D-Lactate [extracellular space] <-> D-Lactate [periplasm]. D-lactate transport via diffusion (extracellular to periplasm), no gene assigned.
- Fe2+ [extracellular space] <-> Fe2+ [periplasm]. Iron (II) transport via diffusion (extracellular to periplasm), encoded by k141_73_148.
- D-Fructose [extracellular space] <-> D-Fructose [periplasm]. D-fructose transport via diffusion (extracellular to periplasm), no gene assigned.
- L-Fucose [extracellular space] <-> L-Fucose [periplasm]. L-fucose transport via diffusion (extracellular to periplasm), no gene assigned.
- Fusidic acid [extracellular space] <-> Fusidic acid [periplasm]. Fusidic acid transport via diffusion (extracellular to periplasm), no gene assigned.
- Beta D-Galactose [extracellular space] <-> Beta D-Galactose [periplasm]. Beta D-galactose transport via diffusion (extracellular to periplasm), no gene assigned.
- D-Galactarate [extracellular space] <-> D-Galactarate [periplasm]. D-galactarte transport via diffusion (extracellular to periplasm), no gene assigned.
- D-Glucuronate [extracellular space] <-> D-Glucuronate [periplasm]. D-glucuronat transport via diffusion (extracellular to periplasm), no gene assigned.
- L-Glutamine [extracellular space] <-> L-Glutamine [periplasm]. L-glutamine transport via diffusion (extracellular to periplasm), no gene assigned.
- L-Glutamate [extracellular space] <-> L-Glutamate [periplasm]. L-glutamate transport via diffusion (extracellular to periplasm), no gene assigned.
- Glycine betaine [extracellular space] <-> Glycine betaine [periplasm]. Glycine betaine transport via diffusion (extracellular to periplasm), no gene assigned.
- Glycerol 3-phosphate [extracellular space] <-> Glycerol 3-phosphate [periplasm]. Glycerol-3-phosphate transport via diffusion (extracellular to periplasm), no gene assigned.
- Glycolate [extracellular space] <-> Glycolate [periplasm]. Glycolate transport via diffusion (extracellular to periplasm), no gene assigned.
- Hydrogen peroxide [extracellular space] <-> Hydrogen peroxide [periplasm]. Hydrogen peroxide transport via diffusion (external), spontaneous (no gene).
- H2O [extracellular space] <-> H2O [periplasm]. H2O transport via diffusion (extracellular to periplasm), spontaneous (no gene).
- Hydrogen sulfide [extracellular space] <-> Hydrogen sulfide [periplasm]. H2s transport via diffusion (extracellular to periplasm), no gene assigned.
- Hydrogen [extracellular space] <-> Hydrogen [periplasm]. Hydrogen transport via diffusion (extracellular to periplasm), encoded by k141_89_33 and k141_89_35.
- L-Histidine [extracellular space] <-> L-Histidine [periplasm]. L-histidine transport via diffusion (extracellular to periplasm), no gene assigned.
- Hexanoate (n-C6:0) [extracellular space] <-> Hexanoate (n-C6:0) [periplasm]. Hexanoate transport via diffusion (extracellular to periplasm), no gene assigned.
- L-Isoleucine [extracellular space] <-> L-Isoleucine [periplasm]. L-isoleucine transport via diffusion (extracellular to periplasm), no gene assigned.
- Indole [extracellular space] <-> Indole [periplasm]. Indole transport via diffusion (extracellular to periplasm), no gene assigned.
- L-alanine-D-glutamate [extracellular space] <-> L-alanine-D-glutamate [periplasm]. L-alanyl-D-glutamate transport via diffusion (extracellular to periplasm), no gene assigned.
- L-alanine-L-glutamate [extracellular space] <-> L-alanine-L-glutamate [periplasm]. L-alanyl-L-glutamate transport via diffusion (extracellular to periplasm), no gene assigned.
- L-Leucine [extracellular space] <-> L-Leucine [periplasm]. L-leucine transport via diffusion (extracellular to periplasm), no gene assigned.
- L-Lyxose [extracellular space] <-> L-Lyxose [periplasm]. L-Lyxose transport via diffusion (extracellular to periplasm), no gene assigned.
- L-Lactate [extracellular space] <-> L-Lactate [periplasm]. L-lactate transport via diffusion (extracellular to periplasm), no gene assigned.
- D-Mannose [extracellular space] <-> D-Mannose [periplasm]. D-mannose transport via diffusion (extracellular to periplasm), no gene assigned.
- Methanol [extracellular space] <-> Methanol [periplasm]. Methanol transport via diffusion (extracellular to periplasm), spontaneous (no gene).
- L-Methionine [extracellular space] <-> L-Methionine [periplasm]. L-methionine transport via diffusion (extracellular to periplasm), no gene assigned.
- Magnesium [extracellular space] <-> Magnesium [periplasm]. Magnesium (Mg+2) transport via diffusion (extracellular to periplasm), encoded by k141_128_20.
- Ammonium [extracellular space] <-> Ammonium [periplasm]. Ammonia transport via diffusion (extracellular to periplasm), spontaneous (no gene).
- Nitrite [extracellular space] <-> Nitrite [periplasm]. Nitrite transport via diffusion (extracellular to periplasm), no gene assigned.
- Nitrate [extracellular space] <-> Nitrate [periplasm]. Nitrate transport via diffusion (extracellular to periplasm), no gene assigned.
- O2 [extracellular space] <-> O2 [periplasm]. Oxygen transport via diffusion (extracellular to periplasm), spontaneous (no gene).
- Octanoate (n-C8:0) [extracellular space] <-> Octanoate (n-C8:0) [periplasm]. Octanoate transport via diffusion (extracellular to periplasm), no gene assigned.
- Phenylacetaldehyde [extracellular space] <-> Phenylacetaldehyde [periplasm]. Phenethylacetaldehyde transport via diffusion (extracellular to periplasm), no gene assigned.
- Phenethylamine [extracellular space] <-> Phenethylamine [periplasm]. Phenethylamine transport via diffusion (extracellular to periplasm), no gene assigned.
- L-Prolinylglycine [extracellular space] <-> L-Prolinylglycine [periplasm]. L-Prolinylglycine transport via diffusion (extracellular to periplasm), no gene assigned.
- L-Proline [extracellular space] <-> L-Proline [periplasm]. L-proline transport via diffusion (extracellular to periplasm), no gene assigned.
- D-Ribose [extracellular space] <-> D-Ribose [periplasm]. Ribose transport via diffusion (extracellular to periplasm), no gene assigned.
- L-Rhamnose [extracellular space] <-> L-Rhamnose [periplasm]. L-rhamnose transport via diffusion (extracellular to periplasm), no gene assigned.
- Selenate [extracellular space] <-> Selenate [periplasm]. Selenate transport via diffusion (extracellular to periplasm), no gene assigned.
- L-Serine [extracellular space] <-> L-Serine [periplasm]. L-serine transport via diffusion (extracellular to periplasm), no gene assigned.
- Selenite [extracellular space] <-> Selenite [periplasm]. Selenite transport via diffusion (extracellular to periplasm), no gene assigned.
- Sulfite [extracellular space] <-> Sulfite [periplasm]. Sulfite transport via diffusion (extracellular to periplasm), no gene assigned.
- Sulfate [extracellular space] <-> Sulfate [periplasm]. Sulfate transport via diffusion (extracellular to periplasm), encoded by k141_108_189.
- Sucrose [extracellular space] <-> Sucrose [periplasm]. Sucrose transport transport via diffusion (extracellular to periplasm), no gene assigned.
- Thiocyanate [extracellular space] <-> Thiocyanate [periplasm]. Thiocyanate transport via diffusion (extracellular to periplasm), no gene assigned.
- L-Threonine [extracellular space] <-> L-Threonine [periplasm]. L-threonine transport via diffusion (extracellular to periplasm), no gene assigned.
- Trehalose [extracellular space] <-> Trehalose [periplasm]. Trehalose transport via diffusion (extracellular to periplasm), no gene assigned.
- Thiosulfate [extracellular space] <-> Thiosulfate [periplasm]. Thiosulfate transport via diffusion (extracellular to periplasm), no gene assigned.
- Tetracycline [extracellular space] <-> Tetracycline [periplasm]. Tetracycline transport via diffusion (extracellular to periplasm), no gene assigned.
- UDP-N-acetyl-D-glucosamine [extracellular space] <-> UDP-N-acetyl-D-glucosamine [periplasm]. UDP-N-acetyl-D-glucosamine transport via diffusion (extracellular to periplasm), no gene assigned.
- Uracil [extracellular space] <-> Uracil [periplasm]. Uracil transport via diffusion (extracellular to periplasm), no gene assigned.
- L-Valine [extracellular space] <-> L-Valine [periplasm]. L-valine transport via diffusion (extracellular to periplasm), no gene assigned.
- Xanthine [extracellular space] <-> Xanthine [periplasm]. Xanthine transport via diffusion (extracellular to periplasm), no gene assigned.
- Xanthosine 5'-phosphate [extracellular space] <-> Xanthosine 5'-phosphate [periplasm]. XMP transport via diffusion (extracellular to periplasm), no gene assigned.
- D-Xylose [extracellular space] <-> D-Xylose [periplasm]. D-xylose transport via diffusion (extracellular to periplasm), no gene assigned.